Glycerophospholipid metabolism in Rhodococcus equi ATCC 33707 (part 2 of 2)
Subsystem of AGORA2 Rhodococcus equi ATCC 33707, a genome-scale metabolic model of Rhodococcus equi ATCC 33707, version 2.01. It holds 151 reactions and 22 genes.

- H2O + Phosphatidylglycerophosphate (14-methyl-hexadecanoyl, anteiso-C17) -> Phosphatidylglycerol (14-methyl-hexadecanoyl, anteiso-C17) + phosphate in the cytosol. anteisoheptadecanoyl-Phosphatidylglycerophosphate phosphohydrolase (EC 3.1.3.27), no gene assigned.
- CDP-1,2-dianteisoheptadecanoylglycerol (14-methyl-hexadecanoyl, anteiso-C17) + L-serine -> CMP + H+ + Phosphatidylserine (14-methyl-hexadecanoyl, anteiso-C17) in the cytosol. anteisoheptadecanoyl-CDPdiacylglycerol-serine O-phosphatidyltransferase (EC 2.7.8.8), encoded by g.26854.CDS.1324.
- H+ + Phosphatidylserine (14-methyl-hexadecanoyl, anteiso-C17) -> CO2 + Phosphatidylethanolamine (14-methyl-hexadecanoyl, anteiso-C17) in the cytosol. anteisoheptadecanoyl-phosphatidylserine decarboxylase (EC 4.1.1.65), encoded by g.26854.CDS.1558.
- Glycerol 3-phosphate + H+ + fa1coa,Iso-C14:0 CoA Isotetradecanoyl-CoA -> 1-isotetradecanoyl-sn-glycerol 3-phosphate (12-methyl-tridecanoyl, iso-C14) + CoA in the cytosol. isotetradecanoyl-glycerol-3-phosphate O-acyltransferase (EC 2.3.1.15), encoded by g.26854.CDS.1250.
- 1-isotetradecanoyl-sn-glycerol 3-phosphate (12-methyl-tridecanoyl, iso-C14) + fa1coa,Iso-C14:0 CoA Isotetradecanoyl-CoA -> CoA + H+ + 1,2-diisotetradecanoyl-sn-glycerol 3-phosphate (12-methyl-tridecanoyl, iso-C14) in the cytosol. isotetradecanoyl-1-acylglycerol-3-phosphate O-acyltransferase (EC 2.3.1.51), encoded by g.26854.CDS.1594 or g.26854.CDS.4011 or g.26854.CDS.3720 or g.26854.CDS.2823.
- CTP + H+ + 1,2-diisotetradecanoyl-sn-glycerol 3-phosphate (12-methyl-tridecanoyl, iso-C14) -> CDP-1,2-diisotetradecanoylglycerol (12-methyl-tridecanoyl, iso-C14) + Diphosphate in the cytosol. isotetradecanoyl-phosphatidate cytidylyltransferase (EC 2.7.7.41), encoded by g.26854.CDS.907.
- CDP-1,2-diisotetradecanoylglycerol (12-methyl-tridecanoyl, iso-C14) + Glycerol 3-phosphate -> CMP + H+ + Phosphatidylglycerophosphate (12-methyltridecanoyl, iso-C14) in the cytosol. isotetradecanoyl-CDPdiacylglycerolsn-glycerol-3-phosphate 3-phosphatidyltransferase (EC 2.7.8.5), encoded by g.26854.CDS.1176 or g.26854.CDS.256 or g.26854.CDS.63.
- CDP-1,2-diisotetradecanoylglycerol (12-methyl-tridecanoyl, iso-C14) + L-serine -> CMP + H+ + Phosphatidylserine (12-methyl-tridecanoyl, iso-C14) in the cytosol. isotetradecanoyl-CDPdiacylglycerol-serine O-phosphatidyltransferase (EC 2.7.8.8), encoded by g.26854.CDS.1324.
- H+ + Phosphatidylserine (12-methyl-tridecanoyl, iso-C14) -> CO2 + Phosphatidylethanolamine (12-methyl-tridecanoyl, iso-C14) in the cytosol. isotetradecanoyl-phosphatidylserine decarboxylase (EC 4.1.1.65), encoded by g.26854.CDS.1558.
- Glycerol 3-phosphate + H+ + fa3coa,Iso-C15:0 CoA Isopentadecanoyl-CoA -> 1-isopentadecanoyl-sn-glycerol 3-phosphate (13-methyl-tetradecanoyl, iso-C15) + CoA in the cytosol. isopentadecanoyl-glycerol-3-phosphate O-acyltransferase (EC 2.3.1.15), encoded by g.26854.CDS.1250.
- 1-isopentadecanoyl-sn-glycerol 3-phosphate (13-methyl-tetradecanoyl, iso-C15) + fa3coa,Iso-C15:0 CoA Isopentadecanoyl-CoA -> CoA + H+ + 1,2-diisopentadecanoyl-sn-glycerol 3-phosphate (13-methyl-tetradecanoyl, iso-C15) in the cytosol. isopentadecanoyl-1-acylglycerol-3-phosphate O-acyltransferase (EC 2.3.1.51), encoded by g.26854.CDS.1594 or g.26854.CDS.4011 or g.26854.CDS.2823 or g.26854.CDS.3720.
- CTP + H+ + 1,2-diisopentadecanoyl-sn-glycerol 3-phosphate (13-methyl-tetradecanoyl, iso-C15) -> CDP-1,2-diisopentadecanoylglycerol (13-methyl-tetradecanoyl, iso-C15) + Diphosphate in the cytosol. isopentadecanoyl-phosphatidate cytidylyltransferase (EC 2.7.7.41), encoded by g.26854.CDS.907.
- CDP-1,2-diisopentadecanoylglycerol (13-methyl-tetradecanoyl, iso-C15) + Glycerol 3-phosphate -> CMP + H+ + Phosphatidylglycerophosphate (13-methyltetradecanoyl, iso-C15) in the cytosol. isopentadecanoyl-CDPdiacylglycerolsn-glycerol-3-phosphate 3-phosphatidyltransferase (EC 2.7.8.5), encoded by g.26854.CDS.256 or g.26854.CDS.1176 or g.26854.CDS.63.
- CDP-1,2-diisopentadecanoylglycerol (13-methyl-tetradecanoyl, iso-C15) + L-serine -> CMP + H+ + Phosphatidylserine (13-methyl-tetradecanoyl, iso-C15) in the cytosol. isopentadecanoyl-CDPdiacylglycerol-serine O-phosphatidyltransferase (EC 2.7.8.8), encoded by g.26854.CDS.1324.
- H+ + Phosphatidylserine (13-methyl-tetradecanoyl, iso-C15) -> CO2 + Phosphatidylethanolamine (13-methyl-tetradecanoyl, iso-C15) in the cytosol. isopentadecanoyl-phosphatidylserine decarboxylase (EC 4.1.1.65), encoded by g.26854.CDS.1558.
- Glycerol 3-phosphate + H+ + fa6coa,Iso-C16:0 CoA Isohexadecanoyl-CoA -> 1-isohexadecanoyl-sn-glycerol 3-phosphate (14-methyl-pentadecanoyl, iso-C16) + CoA in the cytosol. isohexadecanoyl-glycerol-3-phosphate O-acyltransferase (EC 2.3.1.15), encoded by g.26854.CDS.1250.
- 1-isohexadecanoyl-sn-glycerol 3-phosphate (14-methyl-pentadecanoyl, iso-C16) + fa6coa,Iso-C16:0 CoA Isohexadecanoyl-CoA -> CoA + H+ + 1,2-diisohexadecanoyl-sn-glycerol 3-phosphate (14-methyl-pentadecanoyl, iso-C16) in the cytosol. isohexadecanoyl-1-acylglycerol-3-phosphate O-acyltransferase (EC 2.3.1.51), encoded by g.26854.CDS.4011 or g.26854.CDS.3720 or g.26854.CDS.2823 or g.26854.CDS.1594.
- CTP + H+ + 1,2-diisohexadecanoyl-sn-glycerol 3-phosphate (14-methyl-pentadecanoyl, iso-C16) -> CDP-1,2-diisohexadecanoylglycerol (14-methyl-pentadecanoyl, iso-C16) + Diphosphate in the cytosol. isohexadecanoyl-phosphatidate cytidylyltransferase (EC 2.7.7.41), encoded by g.26854.CDS.907.
- CDP-1,2-diisohexadecanoylglycerol (14-methyl-pentadecanoyl, iso-C16) + Glycerol 3-phosphate -> CMP + H+ + Phosphatidylglycerophosphate (14-methylpentadecanoyl, iso-C16) in the cytosol. isohexadecanoyl-CDPdiacylglycerolsn-glycerol-3-phosphate 3-phosphatidyltransferase (EC 2.7.8.5), encoded by g.26854.CDS.63 or g.26854.CDS.256 or g.26854.CDS.1176.
- CDP-1,2-diisohexadecanoylglycerol (14-methyl-pentadecanoyl, iso-C16) + L-serine -> CMP + H+ + Phosphatidylserine (14-methyl-pentadecanoyl, iso-C16) in the cytosol. isohexadecanoyl-CDPdiacylglycerol-serine O-phosphatidyltransferase (EC 2.7.8.8), encoded by g.26854.CDS.1324.
- H+ + Phosphatidylserine (14-methyl-pentadecanoyl, iso-C16) -> CO2 + Phosphatidylethanolamine (14-methyl-pentadecanoyl, iso-C16) in the cytosol. isohexadecanoyl-phosphatidylserine decarboxylase (EC 4.1.1.65), encoded by g.26854.CDS.1558.
- Glycerol 3-phosphate + fa11coa, Iso-C17:0 CoA Isoheptadecanoyl-CoA -> 1-isoheptadecanoyl-sn-glycerol 3-phosphate (15-methyl-hexadecanoyl, iso-C17) + CoA in the cytosol. isoheptadecanoyl-glycerol-3-phosphate O-acyltransferase (EC 2.3.1.15), encoded by g.26854.CDS.1250.
- 1-isoheptadecanoyl-sn-glycerol 3-phosphate (15-methyl-hexadecanoyl, iso-C17) + fa11coa, Iso-C17:0 CoA Isoheptadecanoyl-CoA -> CoA + 1,2-diisoheptadecanoyl-sn-glycerol 3-phosphate (15-methyl-hexadecanoyl, iso-C17) in the cytosol. isoheptadecanoyl-1-acylglycerol-3-phosphate O-acyltransferase (EC 2.3.1.51), encoded by g.26854.CDS.1594 or g.26854.CDS.3720 or g.26854.CDS.2823 or g.26854.CDS.4011.
- CTP + H+ + 1,2-diisoheptadecanoyl-sn-glycerol 3-phosphate (15-methyl-hexadecanoyl, iso-C17) -> CDP-1,2-diisoheptadecanoylglycerol (15-methyl-hexadecanoyl, iso-C17) + Diphosphate in the cytosol. isoheptadecanoyl-phosphatidate cytidylyltransferase (EC 2.7.7.41), encoded by g.26854.CDS.907.
- CDP-1,2-diisoheptadecanoylglycerol (15-methyl-hexadecanoyl, iso-C17) + Glycerol 3-phosphate -> CMP + H+ + Phosphatidylglycerophosphate (15-methyl-hexadecanoyl, iso-C17) in the cytosol. isoheptadecanoyl-CDPdiacylglycerolsn-glycerol-3-phosphate 3-phosphatidyltransferase (EC 2.7.8.5), encoded by g.26854.CDS.256 or g.26854.CDS.1176 or g.26854.CDS.63.
- H2O + Phosphatidylglycerophosphate (15-methyl-hexadecanoyl, iso-C17) -> Phosphatidylglycerol (15-methyl-hexadecanoyl, iso-C17) + phosphate in the cytosol. isoheptadecanoyl-Phosphatidylglycerophosphate phosphohydrolase (EC 3.1.3.27), no gene assigned.
- CDP-1,2-diisoheptadecanoylglycerol (15-methyl-hexadecanoyl, iso-C17) + L-serine -> CMP + H+ + Phosphatidylserine (15-methyl-hexadecanoyl, iso-C17) in the cytosol. isoheptadecanoyl-CDPdiacylglycerol-serine O-phosphatidyltransferase (EC 2.7.8.8), encoded by g.26854.CDS.1324.
- H+ + Phosphatidylserine (15-methyl-hexadecanoyl, iso-C17) -> CO2 + Phosphatidylethanolamine (15-methyl-hexadecanoyl, iso-C17) in the cytosol. isoheptadecanoyl-phosphatidylserine decarboxylase (EC 4.1.1.65), encoded by g.26854.CDS.1558.
- CTP + Glycerol 3-phosphate + H+ -> CDPglycerol + Diphosphate in the cytosol. glycerol-3-phosphate cytidylyltransferase (EC 2.7.7.39), no gene assigned.
- Glycerol 3-phosphate + NAD+ <-> Dihydroxyacetone phosphate + H+ + NADH in the cytosol. Glycerol-3-Phosphate Dehydrogenase (NAD) (EC 1.1.1.94), encoded by ((g.26854.CDS.590 or g.26854.CDS.3358)) or ((g.26854.CDS.590 or g.26854.CDS.3358)).
- Glycerol 3-phosphate + NADP+ -> Dihydroxyacetone phosphate + H+ + NADPH in the cytosol. glycerol-3-phosphate dehydrogenase (NADP) (EC 1.1.1.94), encoded by ((g.26854.CDS.3358 or g.26854.CDS.590)) or ((g.26854.CDS.3358 or g.26854.CDS.590)).
- FAD + Glycerol 3-phosphate -> Dihydroxyacetone phosphate + FADH2 in the cytosol. glycerol 3 phosphate dehydrogenase FAD irreversible, encoded by g.26854.CDS.676 or g.26854.CDS.3149.
- CDP-1,2-dioctadecanoylglycerol + L-serine -> CMP + H+ + phosphatidylserine (dioctadecanoyl, n-C18:0) in the cytosol. Phosphatidylserine syntase (n-C18:0) (EC 2.7.8.8), encoded by g.26854.CDS.1324.
- H+ + phosphatidylserine (dioctadecanoyl, n-C18:0) -> CO2 + phosphatidylethanolamine (dioctadecanoyl, n-C18:0) in the cytosol. Phosphatidylserine decarboxylase (n-C18:0) (EC 4.1.1.65), encoded by g.26854.CDS.1558.
- ATP + CoA + Pimelate -> AMP + Pimeloyl-CoA + Diphosphate in the cytosol. 6-carboxyhexanoate-CoA ligase (EC 6.2.1.14), no gene assigned.
- sn-Glycero-3-phosphocholine + H2O -> Choline + Glycerol 3-phosphate + H+ in the cytosol. Glycerophosphodiester Phosphodiesterase (Glycerophosphocholine) (EC 3.1.4.2, 3.1.4.46), encoded by g.26854.CDS.2218 or g.26854.CDS.1960 or g.26854.CDS.511.
- 1-Acyl-sn-glycero-3-phosphoethanolamine (n-C12:0) + H2O -> laurate + sn-Glycero-3-phosphoethanolamine + H+ in the cytosol. Lysophospholipase L1 (2-acylglycerophosphoethanolamine, n-C12:0) (EC 3.1.1.5), encoded by g.26854.CDS.478.
- sn-Glycero-3-phosphoethanolamine + H2O -> Ethanolamine + Glycerol 3-phosphate + H+ in the cytosol. Glycerophosphodiester phosphodiesterase (Glycerophosphoethanolamine) (EC 3.1.4.46), encoded by g.26854.CDS.2218 or g.26854.CDS.1960 or g.26854.CDS.511.
- 1-Acyl-sn-glycero-3-phosphoethanolamine (n-C14:0) + H2O -> sn-Glycero-3-phosphoethanolamine + H+ + tetradecanoate (n-C14:0) in the cytosol. Lysophospholipase L1 (2-acylglycerophosphoethanolamine, n-C14:0) (EC 3.1.1.5), encoded by g.26854.CDS.478.
- 1-Acyl-sn-glycero-3-phosphoethanolamine (n-C14:1) + H2O -> sn-Glycero-3-phosphoethanolamine + H+ + tetradecenoate (n-C14:1) in the cytosol. Lysophospholipase L1 (2-acylglycerophosphoethanolamine, n-C14:1) (EC 3.1.1.5), encoded by g.26854.CDS.478.
- 1-Acyl-sn-glycero-3-phosphoethanolamine (n-C16:0) + H2O -> sn-Glycero-3-phosphoethanolamine + H+ + Hexadecanoate (n-C16:0) in the cytosol. Lysophospholipase L1 (2-acylglycerophosphoethanolamine, n-C16:0) (EC 3.1.1.5), encoded by g.26854.CDS.478.
- 1-Acyl-sn-glycero-3-phosphoethanolamine (n-C16:1) + H2O -> sn-Glycero-3-phosphoethanolamine + H+ + Hexadecenoate (n-C16:1) in the cytosol. Lysophospholipase L1 (2-acylglycerophosphoethanolamine, n-C16:1) (EC 3.1.1.5), encoded by g.26854.CDS.478.
- 1-Acyl-sn-glycero-3-phosphoethanolamine (n-C18:0) + H2O -> sn-Glycero-3-phosphoethanolamine + H+ + octadecanoate (n-C18:0) in the cytosol. Lysophospholipase L1 (2-acylglycerophosphoethanolamine, n-C18:0) (EC 3.1.1.5), encoded by g.26854.CDS.478.
- 1-Acyl-sn-glycero-3-phosphoethanolamine (n-C18:1) + H2O -> sn-Glycero-3-phosphoethanolamine + H+ + octadecenoate (n-C18:1) in the cytosol. Lysophospholipase L1 (2-acylglycerophosphoethanolamine, n-C18:1) (EC 3.1.1.5), encoded by g.26854.CDS.478.
- 1-Acyl-sn-glycero-3-phosphoglycerol (n-C12:0) + H2O -> laurate + Glycerophosphoglycerol + H+ in the cytosol. Lysophospholipase L1 (2-acylglycerophosphoglycerol, n-C12:0) (EC 3.1.1.5), encoded by g.26854.CDS.478.
- Glycerophosphoglycerol + H2O -> Glycerol 3-phosphate + Glycerol + H+ in the cytosol. Glycerophosphodiester phosphodiesterase (Glycerophosphoglycerol) (EC 3.1.4.46), encoded by g.26854.CDS.511 or g.26854.CDS.2218 or g.26854.CDS.1960.
- 1-Acyl-sn-glycero-3-phosphoglycerol (n-C14:0) + H2O -> Glycerophosphoglycerol + H+ + tetradecanoate (n-C14:0) in the cytosol. Lysophospholipase L1 (2-acylglycerophosphoglycerol, n-C14:0) (EC 3.1.1.5), encoded by g.26854.CDS.478.
- 1-Acyl-sn-glycero-3-phosphoglycerol (n-C14:1) + H2O -> Glycerophosphoglycerol + H+ + tetradecenoate (n-C14:1) in the cytosol. Lysophospholipase L1 (2-acylglycerophosphoglycerol, n-C14:1) (EC 3.1.1.5), encoded by g.26854.CDS.478.
- 1-Acyl-sn-glycero-3-phosphoglycerol (n-C16:0) + H2O -> Glycerophosphoglycerol + H+ + Hexadecanoate (n-C16:0) in the cytosol. Lysophospholipase L1 (2-acylglycerophosphoglycerol, n-C16:0) (EC 3.1.1.5), encoded by g.26854.CDS.478.
- 1-Acyl-sn-glycero-3-phosphoglycerol (n-C16:1) + H2O -> Glycerophosphoglycerol + H+ + Hexadecenoate (n-C16:1) in the cytosol. Lysophospholipase L1 (2-acylglycerophosphoglycerol, n-C16:1) (EC 3.1.1.5), encoded by g.26854.CDS.478.
- 1-Acyl-sn-glycero-3-phosphoglycerol (n-C18:0) + H2O -> Glycerophosphoglycerol + H+ + octadecanoate (n-C18:0) in the cytosol. Lysophospholipase L1 (2-acylglycerophosphoglycerol, n-C18:0) (EC 3.1.1.5), encoded by g.26854.CDS.478.
- 1-Acyl-sn-glycero-3-phosphoglycerol (n-C18:1) + H2O -> Glycerophosphoglycerol + H+ + octadecenoate (n-C18:1) in the cytosol. Lysophospholipase L1 (2-acylglycerophosphoglycerol, n-C18:1) (EC 3.1.1.5), encoded by g.26854.CDS.478.
- 2-dodecanoyl-sn-glycerol 3-phosphate + H2O -> laurate + Glycerol 3-phosphate + 2 H+ in the cytosol. Lysophospholipase L2 (2-acylglycerophosphotidate, n-C12:0) (EC 3.1.1.5), encoded by g.26854.CDS.478.
- 2-tetradecanoyl-sn-glycerol 3-phosphate + H2O -> Glycerol 3-phosphate + 2 H+ + tetradecanoate (n-C14:0) in the cytosol. Lysophospholipase L2 (2-acylglycerophosphotidate, n-C14:0) (EC 3.1.1.5), encoded by g.26854.CDS.478.
- 2-tetradec-7-enoyl-sn-glycerol 3-phosphate + H2O -> Glycerol 3-phosphate + 2 H+ + tetradecenoate (n-C14:1) in the cytosol. Lysophospholipase L2 (2-acylglycerophosphotidate, n-C14:1) (EC 3.1.1.5), encoded by g.26854.CDS.478.
- 2-hexadecanoyl-sn-glycerol 3-phosphate + H2O -> Glycerol 3-phosphate + 2 H+ + Hexadecanoate (n-C16:0) in the cytosol. Lysophospholipase L2 (2-acylglycerophosphotidate, n-C16:0) (EC 3.1.1.5), encoded by g.26854.CDS.478.
- 2-hexadec-9-enoyl-sn-glycerol 3-phosphate + H2O -> Glycerol 3-phosphate + 2 H+ + Hexadecenoate (n-C16:1) in the cytosol. Lysophospholipase L2 (2-acylglycerophosphotidate, n-C16:1) (EC 3.1.1.5), encoded by g.26854.CDS.478.
- 2-octadecanoyl-sn-glycerol 3-phosphate + H2O -> Glycerol 3-phosphate + 2 H+ + octadecanoate (n-C18:0) in the cytosol. Lysophospholipase L2 (2-acylglycerophosphotidate, n-C18:0) (EC 3.1.1.5), encoded by g.26854.CDS.478.
- 2-octadec-11-enoyl-sn-glycerol 3-phosphate + H2O -> Glycerol 3-phosphate + 2 H+ + octadecenoate (n-C18:1) in the cytosol. Lysophospholipase L2 (2-acylglycerophosphotidate, n-C18:1) (EC 3.1.1.5), encoded by g.26854.CDS.478.
- 2-Acyl-sn-glycero-3-phosphoethanolamine (n-C12:0) + H2O -> laurate + sn-Glycero-3-phosphoethanolamine + H+ in the cytosol. Lysophospholipase L2 (2-acylglycerophosphoethanolamine, n-C12:0) (EC 3.1.1.5), encoded by g.26854.CDS.478.
- 2-Acyl-sn-glycero-3-phosphoethanolamine (n-C14:0) + H2O -> sn-Glycero-3-phosphoethanolamine + H+ + tetradecanoate (n-C14:0) in the cytosol. Lysophospholipase L2 (2-acylglycerophosphoethanolamine, n-C14:0) (EC 3.1.1.5), encoded by g.26854.CDS.478.
- 2-Acyl-sn-glycero-3-phosphoethanolamine (n-C14:1) + H2O -> sn-Glycero-3-phosphoethanolamine + H+ + tetradecenoate (n-C14:1) in the cytosol. Lysophospholipase L2 (2-acylglycerophosphoethanolamine, n-C14:1) (EC 3.1.1.5), encoded by g.26854.CDS.478.
- 2-Acyl-sn-glycero-3-phosphoethanolamine (n-C16:0) + H2O -> sn-Glycero-3-phosphoethanolamine + H+ + Hexadecanoate (n-C16:0) in the cytosol. Lysophospholipase L2 (2-acylglycerophosphoethanolamine, n-C16:0) (EC 3.1.1.5), encoded by g.26854.CDS.478.
- 2-Acyl-sn-glycero-3-phosphoethanolamine (n-C16:1) + H2O -> sn-Glycero-3-phosphoethanolamine + H+ + Hexadecenoate (n-C16:1) in the cytosol. Lysophospholipase L2 (2-acylglycerophosphoethanolamine, n-C16:1) (EC 3.1.1.5), encoded by g.26854.CDS.478.
- 2-Acyl-sn-glycero-3-phosphoethanolamine (n-C18:0) + H2O -> sn-Glycero-3-phosphoethanolamine + H+ + octadecanoate (n-C18:0) in the cytosol. Lysophospholipase L2 (2-acylglycerophosphoethanolamine, n-C18:0) (EC 3.1.1.5), encoded by g.26854.CDS.478.
- 2-Acyl-sn-glycero-3-phosphoethanolamine (n-C18:1) + H2O -> sn-Glycero-3-phosphoethanolamine + H+ + octadecenoate (n-C18:1) in the cytosol. Lysophospholipase L2 (2-acylglycerophosphoethanolamine, n-C18:1) (EC 3.1.1.5), encoded by g.26854.CDS.478.
- 2-Acyl-sn-glycero-3-phosphoglycerol (n-C12:0) + H2O -> laurate + Glycerophosphoglycerol + H+ in the cytosol. Lysophospholipase L2 (2-acylglycerophosphoglycerol, n-C12:0) (EC 3.1.1.5), encoded by g.26854.CDS.478.
- 2-Acyl-sn-glycero-3-phosphoglycerol (n-C14:0) + H2O -> Glycerophosphoglycerol + H+ + tetradecanoate (n-C14:0) in the cytosol. Lysophospholipase L2 (2-acylglycerophosphoglycerol, n-C14:0) (EC 3.1.1.5), encoded by g.26854.CDS.478.
- 2-Acyl-sn-glycero-3-phosphoglycerol (n-C14:1) + H2O -> Glycerophosphoglycerol + H+ + tetradecenoate (n-C14:1) in the cytosol. Lysophospholipase L2 (2-acylglycerophosphoglycerol, n-C14:1) (EC 3.1.1.5), encoded by g.26854.CDS.478.
- 2-Acyl-sn-glycero-3-phosphoglycerol (n-C16:0) + H2O -> Glycerophosphoglycerol + H+ + Hexadecanoate (n-C16:0) in the cytosol. Lysophospholipase L2 (2-acylglycerophosphoglycerol, n-C16:0) (EC 3.1.1.5), encoded by g.26854.CDS.478.
- 2-Acyl-sn-glycero-3-phosphoglycerol (n-C16:1) + H2O -> Glycerophosphoglycerol + H+ + Hexadecenoate (n-C16:1) in the cytosol. Lysophospholipase L2 (2-acylglycerophosphoglycerol, n-C16:1) (EC 3.1.1.5), encoded by g.26854.CDS.478.
- 2-Acyl-sn-glycero-3-phosphoglycerol (n-C18:0) + H2O -> Glycerophosphoglycerol + H+ + octadecanoate (n-C18:0) in the cytosol. Lysophospholipase L2 (2-acylglycerophosphoglycerol, n-C18:0) (EC 3.1.1.5), encoded by g.26854.CDS.478.
- 2-Acyl-sn-glycero-3-phosphoglycerol (n-C18:1) + H2O -> Glycerophosphoglycerol + H+ + octadecenoate (n-C18:1) in the cytosol. Lysophospholipase L2 (2-acylglycerophosphoglycerol, n-C18:1) (EC 3.1.1.5), encoded by g.26854.CDS.478.
- CTP + O-phosphonatoethanaminium(1-) + H+ -> CDP-ethanolamine(1-) + Diphosphate in the cytosol. Phosphoethanolamine Cytidyltransferase (EC 2.7.7.14), encoded by g.26854.CDS.4649.